One subsystem of blankName (saracardoso/Metabolic_Models), a genome-scale metabolic model of Homo sapiens: 8 reactions and 40 genes.

reaction | equation | compartment | EC | gene rule | PMID
MAR07598 | 2-acyl-1-alkyl-sn-glycero-3-phosphate + H2O → 1-alkyl-2-acylglycerol + Pi | cytosol | 3.1.3.4 | PLPP1 or LPIN2 or PLPPR2 or PLPPR4 or PLPPR3 or LPIN3 or LPIN1 or PLPP2 or PLPP5 or PLPP3 or PLPP4 | -
MAR07600 | 1-alkyl-2-acylglycerol + CDP-choline → 1-radyl-2-acyl-sn-glycero-3-phosphocholine + CMP + H+ | cytosol | 2.7.8.2 | CHPT1 or CEPT1 | -
MAR07615 | 1-radyl-2-acyl-sn-glycero-3-phosphocholine + H2O → 1-organyl-2-lyso-sn-glycero-3-phosphocholine + H+ + fatty acid pool | cytosol | 3.1.1.4 | PLA2G10 or PLA2G3 or PLA2G4C or PLA2G4A or PLA2G2D or PLA2G12A or PLA2G5 or PLA2G12B or PLA2G2F or PLA2G4D or PLB1 or PLA2G4F or JMJD7-PLA2G4B or PLA2G1B or PLAAT3 or PLA2G6 or PLA2G2C or PLA2G4E or PLA2G2A or PLA2G2E or PLA2G4B | -
MAR07614 | 1-organyl-2-lyso-sn-glycero-3-phosphocholine + acyl-CoA pool → 1-radyl-2-acyl-sn-glycero-3-phosphocholine + CoA | cytosol | 2.3.1.23 | LPCAT2 or LPCAT3 or LPCAT1 or LPCAT4 | -
MAR07610 | 1-alkyl-2-acetyl-sn-glycerol + CDP-choline ⇌ 2-acetyl-1-alkyl-sn-glycero-3-phosphocholine + CMP + H+ | cytosol | 2.7.8.2 | CHPT1 or CEPT1 | -
fatty acyl-CoA reduction | 2 H+ + 2 NADPH + acyl-CoA pool → CoA + 2 NADP+ + Hydroxy Alkyl Chain | peroxisome | - | FAR2 or FAR1 | -
MAR07602 | 1-(1-alkenyl)-sn-glycero-3-phosphoethanolamine + acyl-CoA pool → CoA + O-1-alk-1-enyl-2-acyl-sn-glycero-3-phosphoethanolamine | cytosol | 2.3.1.23 | LPCAT2 or LPCAT3 or LPCAT1 or LPCAT4 | -
MAR07603 | H2O + O-1-alk-1-enyl-2-acyl-sn-glycero-3-phosphoethanolamine → 1-(1-alkenyl)-sn-glycero-3-phosphoethanolamine + H+ + fatty acid pool | cytosol | 3.1.1.4 | PLA2G10 or PLA2G3 or PLA2G4C or PLA2G4A or PLA2G2D or PLA2G12A or PLA2G5 or PLA2G12B or PLA2G2F or PLA2G4D or PLB1 or PLA2G4F or JMJD7-PLA2G4B or PLA2G1B or PLAAT3 or PLA2G6 or PLA2G2C or PLA2G4E or PLA2G2A or PLA2G2E or PLA2G4B | -

Genes: PLPP1, LPIN2, PLPPR2, PLPPR4, PLPPR3, LPIN3, LPIN1, PLPP2, PLPP5, PLPP3, PLPP4, CHPT1, CEPT1, LPCAT2, LPCAT3, LPCAT1, LPCAT4, PLA2G10, PLA2G3, PLA2G4C, PLA2G4A, PLA2G2D, PLA2G12A, PLA2G5, PLA2G12B, PLA2G2F, PLA2G4D, PLB1, PLA2G4F, JMJD7-PLA2G4B, PLA2G1B, PLAAT3, PLA2G6, PLA2G2C, PLA2G4E, PLA2G2A, PLA2G2E, PLA2G4B, FAR2, FAR1

Subsystem: Ether lipid metabolism